One subsystem of model_modified (SysBioChalmers/EnzymeConstrained_humanModels), a genome-scale metabolic model of Homo sapiens: 50 reactions and 28 genes.

1. NADP-Retinol Dehydrogenase, EC 1.1.1.300
   NADP+ + retinol => H+ + NADPH + retinal  (endoplasmic reticulum)
   Genes: RDH11 or RDH10 or DHRS3

2. Retinal:NAD+ Oxidoreductase, EC 1.2.1.36
   H2O + NAD+ + retinal => 2 H+ + NADH + retinoate  (endoplasmic reticulum)
   Genes: ALDH1A1

3. HMR_6658, EC 1.14.14.1
   H+ + NADPH + O2 + retinoate => 18-hydroxy-all-trans-retinoate + H2O + NADP+  (endoplasmic reticulum)
   Genes: CYP2D6 or CYP1A1 or CYP4F11
   Evidence: PMID 12091498, 10823918

4. HMR_6660
   9-cis-retinoate <=> retinoate  (endoplasmic reticulum)
   Evidence: PMID 9647871

5. HMR_6674, EC 1.2.1.36
   13-cis-retinal + H2O + NAD+ <=> 2 H+ + NADH + retinoate  (endoplasmic reticulum)
   Genes: ALDH1A1
   Evidence: PMID 10559215

6. HMR_6701, EC 1.14.-.-
   H+ + NADPH + O2 + retinoate => 4-hydroxy-all-trans-retinoate + H2O + NADP+  (endoplasmic reticulum)
   Genes: CYP26A1

7. HMR_6703, EC 1.14.-.-
   4-hydroxy-all-trans-retinoate + NADPH + O2 => 4-oxo-all-trans-retinoate + H+ + H2O + NADP+  (endoplasmic reticulum)
   Genes: CYP26B1

8. HMR_6649, EC 1.14.14.1
   H+ + NADPH + O2 + retinal => 4-OH-retinal + H2O + NADP+  (endoplasmic reticulum)
   Genes: CYP1A2
   Evidence: PMID 9647871

9. Alcohol Dehydrogenase, EC 1.1.1.1, 1.1.1.105
   NAD+ + retinol => H+ + NADH + retinal  (endoplasmic reticulum)
   Genes: HSD17B6 or RDH5 or ADH5

10. HMR_6642, EC 1.14.-.-
   H+ + NADPH + O2 + retinol => 4-hydroxyvitamin A1 + H2O + NADP+  (endoplasmic reticulum)
   Genes: CYP26B1
   Evidence: PMID 9581846

11. HMR_6644, EC 1.1.1.105
   9-cis-retinal + H+ + NADH <=> 9-cis-retinol + NAD+  (cytosol)
   Genes: HSD17B6 or RDH5 or DHRS4 or DHRS4L2 or RBP3

12. HMR_6652, EC 1.2.1.36
   9-cis-retinal + H2O + NAD+ <=> 9-cis-retinoate + 2 H+ + NADH  (endoplasmic reticulum)
   Genes: ALDH1A1
   Evidence: PMID 11007799, 11279029, 10559215

13. HMR_6665, EC 1.14.-.-
   9-cis-retinoate + NADPH + O2 => 4-oxo-9-cis-retinoate + H+ + H2O + NADP+  (endoplasmic reticulum)
   Genes: CYP26B1
   Evidence: PMID 12091498, 10823918

14. HMR_6669, EC 2.4.1.17
   4-oxo-9-cis-retinoate + UDP-glucuronate => 4-oxo-9-cis-retinoyl-beta-glucuronide + UDP  (endoplasmic reticulum)
   Genes: UGT2B10
   Evidence: PMID 8295481

15. HMR_6654, EC 1.14.14.1
   9-cis-retinal + H+ + NADPH + O2 => 4-OH-9-cis-retinal + H2O + NADP+  (endoplasmic reticulum)
   Genes: CYP1A2
   Evidence: PMID 9647871

16. HMR_6656, EC 1.14.14.1
   4-OH-9-cis-retinal + NADPH + O2 => 4-oxo-9-cis-retinal + H+ + H2O + NADP+  (endoplasmic reticulum)
   Genes: CYP1A2

17. HMR_6655, EC 1.14.14.1
   4-OH-9-cis-retinal + NADPH + O2 => 4-oxo-9-cis-retinal + H+ + H2O + NADP+  (cytosol)
   Genes: CYP1A2

18. HMR_6659
   9-cis-retinoate <=> retinoate  (cytosol)
   Evidence: PMID 9647871

19. HMR_6657, EC 1.14.14.1
   H+ + NADPH + O2 + retinoate => 18-hydroxy-all-trans-retinoate + H2O + NADP+  (cytosol)
   Genes: CYP2D6 or CYP1A1 or CYP4F11
   Evidence: PMID 12091498, 10823918

20. HMR_6661
   13-cis-retinoate <=> retinoate  (cytosol)
   Genes: GSTM1
   Evidence: PMID 9647871

21. HMR_6700, EC 1.14.-.-
   H+ + NADPH + O2 + retinoate => 4-hydroxy-all-trans-retinoate + H2O + NADP+  (cytosol)
   Genes: CYP26A1

22. HMR_6702, EC 1.14.-.-
   4-hydroxy-all-trans-retinoate + NADPH + O2 => 4-oxo-all-trans-retinoate + H+ + H2O + NADP+  (cytosol)
   Genes: CYP26B1

23. HMR_6664, EC 1.14.-.-
   9-cis-retinoate + NADPH + O2 => 4-oxo-9-cis-retinoate + H+ + H2O + NADP+  (cytosol)
   Genes: CYP26B1
   Evidence: PMID 12091498, 10823918

24. HMR_6668, EC 2.4.1.17
   4-oxo-9-cis-retinoate + UDP-glucuronate <=> 4-oxo-9-cis-retinoyl-beta-glucuronide + UDP  (cytosol)
   Genes: UGT2B10
   Evidence: PMID 8295481

25. HMR_6675, EC 1.2.1.36
   13-cis-retinal + H2O + NAD+ <=> 13-cis-retinoate + 2 H+ + NADH  (cytosol)
   Genes: ALDH1A1
   Evidence: PMID 10559215, 11007799

26. HMR_6687, EC 1.14.-.-
   13-cis-retinoate + H+ + NADPH + O2 => 5,8-epoxy-13-cis-retinoate + H2O + NADP+  (cytosol)
   Genes: CYP26B1
   Evidence: PMID 11221542

27. HMR_6676, EC 1.2.1.36
   13-cis-retinal + H2O + NAD+ <=> 13-cis-retinoate + 2 H+ + NADH  (endoplasmic reticulum)
   Genes: ALDH1A1
   Evidence: PMID 10559215, 11007799

28. HMR_6682, EC 1.14.-.-
   13-cis-retinoate + H+ + NADPH + O2 => 4-oxo-13-cis-retinoate + H2O + NADP+  (endoplasmic reticulum)
   Genes: CYP26B1
   Evidence: PMID 12091498, 10823918

29. HMR_6677, EC 1.14.-.-
   13-cis-retinal + H+ + NADPH + O2 => 4-OH-13-cis-retinal + H2O + NADP+  (cytosol)
   Genes: CYP26A1
   Evidence: PMID 9647871

30. HMR_6678, EC 1.14.-.-
   13-cis-retinal + H+ + NADPH + O2 => 4-OH-13-cis-retinal + H2O + NADP+  (endoplasmic reticulum)
   Genes: CYP26A1
   Evidence: PMID 9647871

31. HMR_6691
   A2PE-H2 + H2O <=> APE + H+ + retinal  (cytosol)

32. HMR_6690
   APE + H+ + H2O <=> PE-LD pool + retinal  (cytosol)

33. HMR_6646, EC 1.2.1.36
   H2O + NAD+ + retinal => 2 H+ + NADH + retinoate  (cytosol)
   Genes: ALDH1A1

34. HMR_6651
   retinal => 11-cis-retinal  (cytosol)
   Genes: RBP2

35. HMR_6638, EC 1.1.1.105
   11-cis-retinal + H+ + NADH <=> 11-cis-retinol + NAD+  (cytosol)
   Genes: HSD17B6 or RDH5 or DHRS4 or DHRS4L2 or RBP3

36. HMR_6639, EC 2.3.1.135, 2.3.1.75
   11-cis-retinol + PC-LD pool => 11-cis-retinyl-palmitate + 1-lysolecithin pool  (cytosol)
   Genes: DGAT2 or DGAT1

37. HMR_6671, EC 2.3.1.75, 2.3.1.76, 2.3.1.135
   11-cis-retinol + palmitoyl-CoA <=> 11-cis-retinyl-palmitate + CoA  (cytosol)
   Genes: DGAT2 or DGAT1

38. HMR_8709, EC 1.1.1.105
   11-cis-retinal + H+ + NADPH <=> 11-cis-retinol + NADP+  (cytosol)
   Genes: HSD17B6 or RDH5 or DHRS4 or DHRS4L2 or RBP3

39. HMR_8711
   11-cis-retinol <=> retinol  (cytosol)

40. HMR_6630, EC 1.1.1.300
   NADP+ + retinol => H+ + NADPH + retinal  (cytosol)
   Genes: RDH11 or RDH10 or DHRS3

41. HMR_8702
   9-cis-retinal <=> retinal  (cytosol)

42. HMR 6672
   13-cis-retinal <=> retinal  (cytosol)
   Evidence: PMID 9647871

43. HMR_6631, EC 1.1.1.1, 1.1.1.105
   NAD+ + retinol => H+ + NADH + retinal  (cytosol)
   Genes: HSD17B6 or RDH5 or ADH5

44. HMR_6634, EC 1.14.-.-
   NADPH + O2 + retinol => 4-oxoretinol + H+ + H2O + NADP+  (cytosol)
   Genes: CYP26A1

45. HMR_6635, EC 2.3.1.135, 2.3.1.75
   PC-LD pool + retinol => 1-lysolecithin pool + retinyl-ester  (cytosol)
   Genes: DGAT2 or DGAT1

46. HMR_6636, EC 3.1.1.1, 3.1.1.3
   H2O + retinyl-ester => fatty acid-retinol pool + retinol  (cytosol)
   Genes: PNPLA4 or LIPE or DAGLB or CES2 or PNPLA2 or CES1 or PNLIPRP2

47. HMR_6641, EC 1.14.-.-
   H+ + NADPH + O2 + retinol => 4-hydroxyvitamin A1 + H2O + NADP+  (cytosol)
   Genes: CYP26B1
   Evidence: PMID 9581846

48. HMR_6692
   A2PE-H2 + FAD <=> A2PE + FADH2  (cytosol)

49. HMR_6693
   A2PE + H2O <=> N-retinylidene-N-retinylethanolamine + phosphatidate-LD-PE pool  (cytosol)

50. HMR_8710, EC 1.1.1.315
   13-cis-retinal + H+ + NADH <=> 13-cis-retinol + NAD+  (cytosol)
   Genes: RDH5

Genes: RDH11, RDH10, DHRS3, HSD17B6, RDH5, ADH5, CYP26A1, DGAT2, DGAT1, PNPLA4, LIPE, DAGLB, CES2, PNPLA2, CES1, PNLIPRP2, DHRS4, DHRS4L2, RBP3, CYP26B1, ALDH1A1, CYP1A2, RBP2, CYP2D6, CYP1A1, CYP4F11, GSTM1, UGT2B10

Subsystem: Retinol metabolism